Reactions with no subsystem in Lachnoclostridium nov ERR171262
Subsystem of AGORA2 Lachnoclostridium nov ERR171262, a genome-scale metabolic model of Lachnoclostridium nov ERR171262, version 2.01. It holds 1 reaction.

1. bio1
   0.0030965 10-Formyltetrahydrofolate + 0.0030965 2-Demethylmenaquinone 8 + 0.0030965 5-Methyltetrahydrofolate + 0.0030965 acyl carrier protein + 0.025011 Peptidoglycan polymer (n subunits) + 0.0030965 Adenosylcobalamin + 0.42793 L-alanine + 0.0030965 S-Adenosyl-L-methionine + 0.2467 L-arginine + 0.20083 L-asparagine + 0.20083 L-aspartate + 40.1102 ATP + 0.0030965 calcium(2+) + 0.0030965 Chloride + 0.010648 cardiolipin (tetraoctadecanoyl, n-C18:0) + 0.010648 cardiolipin (14-methyl-hexadecanoyl, anteiso-C17) + 0.010648 cardiolipin (15-methyl-hexadecanoyl, iso-C17) + 0.0030965 CoA + 0.0030965 Co2+ + 0.084104 CTP + 0.0030965 Cu2+ + 0.076147 L-cysteine + 0.015987 dATP + 0.016054 dCTP + 0.016054 dGTP + DNA replication + 0.015987 dTTP + 0.0030965 FAD + 0.0030965 Fe2+ + 0.0030965 Fe3+ + 0.21909 L-glutamine + 0.21909 L-glutamate + 0.50987 Glycine + 0.001806 glycerol teichoic acid (n=45), linked, unsubstituted + 0.001806 glycerol teichoic acid (n=45), linked, D-ala substituted + 0.001806 glycerol teichoic acid (n=45), linked, glucose substituted + 0.0030965 Reduced glutathione + 0.13541 GTP + 35.5403 H2O + 0.079264 L-histidine + 0.2418 L-isoleucine + 0.0030965 potassium + 0.37539 L-leucine + 0.28544 L-lysine + 0.1278 L-methionine + 0.0030965 magnesium + 0.0030965 Mn2+ + 0.0030965 Menaquinone 8 + 0.0030965 NAD+ + 0.0030965 NADP+ + 0.010648 phosphatidylethanolamine (dioctadecanoyl, n-C18:0) + 0.010648 Phosphatidylethanolamine (14-methyl-hexadecanoyl, anteiso-C17) + 0.010648 Phosphatidylethanolamine (15-methyl-hexadecanoyl, iso-C17) + 0.010648 Phosphatidylglycerol (dioctadecanoyl, n-C18:0) + 0.010648 Phosphatidylglycerol (14-methyl-hexadecanoyl, anteiso-C17) + 0.010648 Phosphatidylglycerol (15-methyl-hexadecanoyl, iso-C17) + 0.15452 L-phenylalanine + 0.0030965 Protoheme + 0.18435 L-proline + Protein biosynthesis + 0.0030965 Putrescine + 0.0030965 Pyridoxal 5-phosphate + 0.0030965 Ubiquinone-8 + 0.0030965 Riboflavin + RNA transcription + 0.17946 L-serine + 0.0030965 Siroheme + 0.0030965 sulfate + 0.0030965 Spermidine + 0.001885 minor teichoic acid (acetylgalactosamine glucose phosphate, n=30) + 0.0030965 5,6,7,8-Tetrahydrofolate + 0.0030965 Thiamine diphosphate + 0.21107 L-threonine + 0.047202 L-tryptophan + 0.12068 L-tyrosine + 0.025011 Undecaprenyl diphosphate + 0.090832 UTP + 0.35223 L-valine + 0.0030965 Zinc -> 0.025011 Peptidoglycan polymer (n-1 subunits) + 40 ADP + 0.0030965 apoprotein + Produced biomass + 0.0030965 Cobinamide + 0.0030965 5,6-Dimethylbenzimidazole + 40 H+ + 39.9969 phosphate + 0.4846 Diphosphate  (cytoplasm)